Path2Models BMID000000141847: Fatty acid degradation
Organism: Listeria monocytogenes serotype 4b (strain CLIP80459)
4 reactions and 4 genes.
The model assigns no subsystems; reactions are grouped by the KEGG pathway of their KEGG reaction, so a group may be only a fragment of its pathway. Arrows are two-way because the pipeline did not curate directions.

1. butanoyl-CoA:acetyl-CoA C-butanoyltransferase (MNXR343_i), EC 2.3.1.155, 2.3.1.16, 2.3.1.9
   CoA + 3-oxohexanoyl-CoA ⇌ acetyl-CoA(4-) + butanoyl-CoA  (intracellular)
   Genes: Lm4b_01423

2. Acetyl-CoA:acetyl-CoA C-acetyltransferase (MNXR341_i), EC 2.3.1.16, 2.3.1.9
   CoA + acetoacetyl-CoA(4-) ⇌ 2 acetyl-CoA(4-)  (intracellular)
   Genes: Lm4b_01423

3. primary_alcohol:NAD+ oxidoreductase (MNXR5765_i), EC 1.1.1.1, 1.1.1.71
   H(+) + NADH(2-) + aldehyde ⇌ NAD(+) + a primary alcohol  (intracellular)
   Genes: Lm4b_01645 or MetaCyc_GJF9_2430_MONOMER or MetaCyc_GJF9_4145_MONOMER

4. (S)-3-Hydroxybutanoyl-CoA hydro-lyase (MNXR1863_i), EC 4.2.1.-, 4.2.1.116, 4.2.1.17, 4.2.1.55
   H2O + crotonoyl-CoA(4-) ⇌ (S)-3-hydroxybutanoyl-CoA(4-)  (intracellular)